Vitamin B6 metabolism in Campylobacter jejuni subsp jejuni P110B
Subsystem of AGORA2 Campylobacter jejuni subsp jejuni P110B, a genome-scale metabolic model of Campylobacter jejuni subsp jejuni P110B, version 2.01. It holds 13 reactions and 12 genes.

1. 2-(Acetamidomethylene)succinate amidohydrolase (deaminating,decarboxylating)
   2-(Acetamidomethylene)succinate + 2 H2O + H+ → Acetate + CO2 + Ammonium + Succinic semialdehyde  (cytosol)
   Genes: WP_002860727.1 or CJJP110B_RS0102965

2. Pyridoxine biosynthesis glutamine amidotransferase, EC 2.4.2.-
   Glyceraldehyde 3-phosphate + L-glutamine + D-ribulose 5-phosphate(2-) → L-glutamate + 3 H2O + H+ + phosphate + Pyridoxal 5-phosphate  (cytosol)

3. O-Phospho-4-hydroxy-L-threonine:2-oxoglutarate aminotransferase, EC 2.6.1.52
   L-glutamate + 2-Oxo-3-hydroxy-4-phosphobutanoate ⇌ 2-Oxoglutarate + O-Phospho-4-hydroxy-L-threonine  (cytosol)
   Genes: 885273.3.1394.peg

4. 4-Hydroxy-L-threonine synthase, EC 4.2.3.1
   H2O + O-Phospho-4-hydroxy-L-threonine → 4-Hydroxy-L-threonine + phosphate  (cytosol)
   Genes: WP_002871729.1 or CJJP110B_RS0102130

5. NAD-dependent threonine 4-phosphate dehydrogenase, EC 1.1.1.262
   NAD+ + O-Phospho-4-hydroxy-L-threonine ⇌ 2-Amino-3-oxo-4-phosphonooxybutyrate + H+ + NADH  (cytosol)
   Genes: 885273.3.259_6.peg

6. 4-hydroxythreonine-4-phosphate dehydrogenase, EC 1.1.1.262
   2-Amino-3-oxo-4-phosphonooxybutyrate + H+ → 3-Amino-2-oxopropyl phosphate + CO2  (cytosol)
   Genes: CJJP110B_RS0101370 or WP_002867362.1

7. pyridoxine 5-phosphate synthase, EC 2.6.99.2
   3-Amino-2-oxopropyl phosphate + 1-deoxy-D-xylulose 5-phosphate → 2 H2O + H+ + Pyridoxine 5-phosphate + phosphate  (cytosol)
   Genes: 885273.3.260.peg

8. pyridoxine 5-phosphate oxidase (anaerboic, EC 1.4.3.5
   NAD+ + Pyridoxine 5-phosphate → H+ + NADH + Pyridoxal 5-phosphate  (cytosol)

9. 4-(phosphonooxy)threonine:NAD oxidoreductase
   NAD+ + O-Phospho-4-hydroxy-L-threonine ⇌ 3-Amino-2-oxopropyl phosphate + CO2 + NADH  (cytosol)
   Genes: WP_002867362.1 or CJJP110B_RS0101370

10. Pyridoxamine Kinase, EC 2.7.1.35
   ATP + Pyridoxamine → ADP + H+ + Pyridoxamine 5-phosphate  (cytosol)
   Genes: CJJP110B_RS0105325 or WP_002851909.1

11. Pyridoxamine 5-Phosphate Oxidase, EC 1.4.3.5
   H2O + O2 + Pyridoxamine 5-phosphate → Hydrogen peroxide + Ammonium + Pyridoxal 5-phosphate  (cytosol)
   Genes: WP_002871633.1

12. Pyridoxal Kinase, EC 2.7.1.35
   ATP + Pyridoxal → ADP + H+ + Pyridoxal 5-phosphate  (cytosol)
   Genes: WP_002851909.1 or CJJP110B_RS0105325

13. Pyridoxine Kinase, EC 2.7.1.35
   ATP + Pyridoxine → ADP + H+ + Pyridoxine 5-phosphate  (cytosol)
   Genes: WP_002851909.1 or CJJP110B_RS0105325

Genes: WP_002860727.1, CJJP110B_RS0102965, WP_002871729.1, CJJP110B_RS0102130, CJJP110B_RS0101370, WP_002867362.1, 885273.3.1394.peg, 885273.3.260.peg, 885273.3.259_6.peg, WP_002871633.1, CJJP110B_RS0105325, WP_002851909.1